Pathway: Metabolic pathways - Ehrlichia chaffeensis Heartland (part 1 of 3)
KEGG pathway echa01100
Organism: Ehrlichia chaffeensis Heartland (Prokaryotes > Bacteria > Alphaproteobacteria > Ehrlichia)
The steps and any description are KEGG's general ones. This genome's genes are matched to them by orthology.
Class: Pathway map

Fatty acid biosynthesis, elongation (module M00083, complete in this genome)
1. Acetyl-[acyl-carrier protein] + Malonyl-[acyl-carrier protein] <=> Acetoacetyl-[acp]. Acetyl-[acyl-carrier protein] + Malonyl-[acyl-carrier protein] <=> Acetoacetyl-[acp] + CO2 + Acyl-carrier protein (R04355, EC 2.3.1.179). Catalysed by 3-oxoacyl-[acyl-carrier-protein] synthase II: fabF (ECHHL_0779).
2. Acetoacetyl-[acp] <=> (3R)-3-Hydroxybutanoyl-[acyl-carrier protein]. (3R)-3-Hydroxybutanoyl-[acyl-carrier protein] + NADP+ <=> Acetoacetyl-[acp] + NADPH + H+ (R04533, EC 1.1.1.100). Catalysed by 3-oxoacyl-[acyl-carrier protein] reductase: fabG (ECHHL_0593).
3. (3R)-3-Hydroxybutanoyl-[acyl-carrier protein] <=> But-2-enoyl-[acyl-carrier protein]. (3R)-3-Hydroxybutanoyl-[acyl-carrier protein] <=> But-2-enoyl-[acyl-carrier protein] + H2O (R04428, EC 4.2.1.59). Catalysed by 3-hydroxyacyl-[acyl-carrier-protein] dehydratase: fabZ (ECHHL_0101).
4. But-2-enoyl-[acyl-carrier protein] <=> Butyryl-[acp]. Butyryl-[acp] + NAD+ <=> But-2-enoyl-[acyl-carrier protein] + NADH + H+ (R04429, EC 1.3.1.9). Catalysed by enoyl-[acyl-carrier protein] reductase I: fabI (ECHHL_0720); enoyl-[acyl-carrier protein] reductase II: ECHHL_0859. Alternatively: Butyryl-[acp] + NADP+ <=> But-2-enoyl-[acyl-carrier protein] + NADPH + H+ (R04430, EC 1.3.1.10). Catalysed by enoyl-[acyl-carrier protein] reductase I: fabI.
5. Butyryl-[acp] + Malonyl-[acyl-carrier protein] <=> 3-Oxohexanoyl-[acp]. Butyryl-[acp] + Malonyl-[acyl-carrier protein] <=> 3-Oxohexanoyl-[acp] + CO2 + Acyl-carrier protein (R04952, EC 2.3.1.179). Catalysed by 3-oxoacyl-[acyl-carrier-protein] synthase II: fabF.
6. 3-Oxohexanoyl-[acp] <=> (3R)-3-Hydroxyhexanoyl-[acyl-carrier protein]. (3R)-3-Hydroxyhexanoyl-[acyl-carrier protein] + NADP+ <=> 3-Oxohexanoyl-[acp] + NADPH + H+ (R04953, EC 1.1.1.100). Catalysed by 3-oxoacyl-[acyl-carrier protein] reductase: fabG.
7. (3R)-3-Hydroxyhexanoyl-[acyl-carrier protein] <=> trans-Hex-2-enoyl-[acp]. (3R)-3-Hydroxyhexanoyl-[acyl-carrier protein] <=> trans-Hex-2-enoyl-[acp] + H2O (R04954, EC 4.2.1.59). Catalysed by 3-hydroxyacyl-[acyl-carrier-protein] dehydratase: fabZ.
8. trans-Hex-2-enoyl-[acp] <=> Hexanoyl-[acp]. Hexanoyl-[acp] + NAD+ <=> trans-Hex-2-enoyl-[acp] + NADH + H+ (R04955, EC 1.3.1.9). Catalysed by enoyl-[acyl-carrier protein] reductase I: fabI; enoyl-[acyl-carrier protein] reductase II: ECHHL_0859. Alternatively: Hexanoyl-[acp] + NADP+ <=> trans-Hex-2-enoyl-[acp] + NADPH + H+ (R04956, EC 1.3.1.10). Catalysed by enoyl-[acyl-carrier protein] reductase I: fabI.
9. Hexanoyl-[acp] + Malonyl-[acyl-carrier protein] <=> 3-Oxooctanoyl-[acp]. Hexanoyl-[acp] + Malonyl-[acyl-carrier protein] <=> 3-Oxooctanoyl-[acp] + CO2 + Acyl-carrier protein (R04957, EC 2.3.1.179). Catalysed by 3-oxoacyl-[acyl-carrier-protein] synthase II: fabF.
10. 3-Oxooctanoyl-[acp] <=> (3R)-3-Hydroxyoctanoyl-[acyl-carrier protein]. (3R)-3-Hydroxyoctanoyl-[acyl-carrier protein] + NADP+ <=> 3-Oxooctanoyl-[acp] + NADPH + H+ (R04536, EC 1.1.1.100). Catalysed by 3-oxoacyl-[acyl-carrier protein] reductase: fabG.
11. (3R)-3-Hydroxyoctanoyl-[acyl-carrier protein] <=> trans-Oct-2-enoyl-[acp]. (3R)-3-Hydroxyoctanoyl-[acyl-carrier protein] <=> trans-Oct-2-enoyl-[acp] + H2O (R04537, EC 4.2.1.59). Catalysed by 3-hydroxyacyl-[acyl-carrier-protein] dehydratase: fabZ.
12. trans-Oct-2-enoyl-[acp] <=> Octanoyl-[acp]. Octanoyl-[acp] + NAD+ <=> trans-Oct-2-enoyl-[acp] + NADH + H+ (R04958, EC 1.3.1.9). Catalysed by enoyl-[acyl-carrier protein] reductase I: fabI; enoyl-[acyl-carrier protein] reductase II: ECHHL_0859. Alternatively: Octanoyl-[acp] + NADP+ <=> trans-Oct-2-enoyl-[acp] + NADPH + H+ (R04959, EC 1.3.1.10). Catalysed by enoyl-[acyl-carrier protein] reductase I: fabI.
13. Octanoyl-[acp] + Malonyl-[acyl-carrier protein] <=> 3-Oxodecanoyl-[acp]. Octanoyl-[acp] + Malonyl-[acyl-carrier protein] <=> 3-Oxodecanoyl-[acp] + CO2 + Acyl-carrier protein (R04960, EC 2.3.1.179). Catalysed by 3-oxoacyl-[acyl-carrier-protein] synthase II: fabF.
14. 3-Oxodecanoyl-[acp] <=> (3R)-3-Hydroxydecanoyl-[acyl-carrier protein]. (3R)-3-Hydroxydecanoyl-[acyl-carrier protein] + NADP+ <=> 3-Oxodecanoyl-[acp] + NADPH (R04534, EC 1.1.1.100). Catalysed by 3-oxoacyl-[acyl-carrier protein] reductase: fabG.
15. (3R)-3-Hydroxydecanoyl-[acyl-carrier protein] <=> trans-Dec-2-enoyl-[acp]. (3R)-3-Hydroxydecanoyl-[acyl-carrier protein] <=> trans-Dec-2-enoyl-[acp] + H2O (R04535, EC 4.2.1.59). Catalysed by 3-hydroxyacyl-[acyl-carrier-protein] dehydratase: fabZ.
16. trans-Dec-2-enoyl-[acp] <=> Decanoyl-[acp]. Decanoyl-[acp] + NAD+ <=> trans-Dec-2-enoyl-[acp] + NADH + H+ (R04961, EC 1.3.1.9). Catalysed by enoyl-[acyl-carrier protein] reductase I: fabI; enoyl-[acyl-carrier protein] reductase II: ECHHL_0859. Alternatively: Decanoyl-[acp] + NADP+ <=> trans-Dec-2-enoyl-[acp] + NADPH + H+ (R04962, EC 1.3.1.10). Catalysed by enoyl-[acyl-carrier protein] reductase I: fabI.
17. Decanoyl-[acp] + Malonyl-[acyl-carrier protein] <=> 3-Oxododecanoyl-[acp]. Decanoyl-[acp] + Malonyl-[acyl-carrier protein] <=> 3-Oxododecanoyl-[acp] + CO2 + Acyl-carrier protein (R04963, EC 2.3.1.179). Catalysed by 3-oxoacyl-[acyl-carrier-protein] synthase II: fabF.
18. 3-Oxododecanoyl-[acp] <=> (3R)-3-Hydroxydodecanoyl-[acyl-carrier protein]. (3R)-3-Hydroxydodecanoyl-[acyl-carrier protein] + NADP+ <=> 3-Oxododecanoyl-[acp] + NADPH + H+ (R04964, EC 1.1.1.100). Catalysed by 3-oxoacyl-[acyl-carrier protein] reductase: fabG.
19. (3R)-3-Hydroxydodecanoyl-[acyl-carrier protein] <=> trans-Dodec-2-enoyl-[acp]. (3R)-3-Hydroxydodecanoyl-[acyl-carrier protein] <=> trans-Dodec-2-enoyl-[acp] + H2O (R04965, EC 4.2.1.59). Catalysed by 3-hydroxyacyl-[acyl-carrier-protein] dehydratase: fabZ.
20. trans-Dodec-2-enoyl-[acp] <=> Dodecanoyl-[acyl-carrier protein]. Dodecanoyl-[acyl-carrier protein] + NAD+ <=> trans-Dodec-2-enoyl-[acp] + NADH + H+ (R04724, EC 1.3.1.9). Catalysed by enoyl-[acyl-carrier protein] reductase I: fabI; enoyl-[acyl-carrier protein] reductase II: ECHHL_0859. Alternatively: Dodecanoyl-[acyl-carrier protein] + NADP+ <=> trans-Dodec-2-enoyl-[acp] + NADPH + H+ (R04725, EC 1.3.1.10). Catalysed by enoyl-[acyl-carrier protein] reductase I: fabI.
21. Dodecanoyl-[acyl-carrier protein] + Malonyl-[acyl-carrier protein] <=> 3-Oxotetradecanoyl-[acp]. Dodecanoyl-[acyl-carrier protein] + Malonyl-[acyl-carrier protein] <=> 3-Oxotetradecanoyl-[acp] + CO2 + Acyl-carrier protein (R04726, EC 2.3.1.179). Catalysed by 3-oxoacyl-[acyl-carrier-protein] synthase II: fabF.
22. 3-Oxotetradecanoyl-[acp] <=> (3R)-3-Hydroxytetradecanoyl-[acyl-carrier protein]. (3R)-3-Hydroxytetradecanoyl-[acyl-carrier protein] + NADP+ <=> 3-Oxotetradecanoyl-[acp] + NADPH + H+ (R04566, EC 1.1.1.100). Catalysed by 3-oxoacyl-[acyl-carrier protein] reductase: fabG.
23. (3R)-3-Hydroxytetradecanoyl-[acyl-carrier protein] <=> trans-Tetradec-2-enoyl-[acp]. (3R)-3-Hydroxytetradecanoyl-[acyl-carrier protein] <=> trans-Tetradec-2-enoyl-[acp] + H2O (R04568, EC 4.2.1.59). Catalysed by 3-hydroxyacyl-[acyl-carrier-protein] dehydratase: fabZ.
24. trans-Tetradec-2-enoyl-[acp] <=> Tetradecanoyl-[acp]. Tetradecanoyl-[acp] + NAD+ <=> trans-Tetradec-2-enoyl-[acp] + NADH + H+ (R04966, EC 1.3.1.9). Catalysed by enoyl-[acyl-carrier protein] reductase I: fabI; enoyl-[acyl-carrier protein] reductase II: ECHHL_0859. Alternatively: Tetradecanoyl-[acp] + NADP+ <=> trans-Tetradec-2-enoyl-[acp] + NADPH + H+ (R04967, EC 1.3.1.10). Catalysed by enoyl-[acyl-carrier protein] reductase I: fabI.
25. Tetradecanoyl-[acp] + Malonyl-[acyl-carrier protein] <=> 3-Oxohexadecanoyl-[acp]. Tetradecanoyl-[acp] + Malonyl-[acyl-carrier protein] <=> 3-Oxohexadecanoyl-[acp] + CO2 + Acyl-carrier protein (R04968, EC 2.3.1.179). Catalysed by 3-oxoacyl-[acyl-carrier-protein] synthase II: fabF.
26. 3-Oxohexadecanoyl-[acp] <=> (3R)-3-Hydroxypalmitoyl-[acyl-carrier protein]. (3R)-3-Hydroxypalmitoyl-[acyl-carrier protein] + NADP+ <=> 3-Oxohexadecanoyl-[acp] + NADPH + H+ (R04543, EC 1.1.1.100). Catalysed by 3-oxoacyl-[acyl-carrier protein] reductase: fabG.
27. (3R)-3-Hydroxypalmitoyl-[acyl-carrier protein] <=> trans-Hexadec-2-enoyl-[acp]. (3R)-3-Hydroxypalmitoyl-[acyl-carrier protein] <=> trans-Hexadec-2-enoyl-[acp] + H2O (R04544, EC 4.2.1.59). Catalysed by 3-hydroxyacyl-[acyl-carrier-protein] dehydratase: fabZ.
28. trans-Hexadec-2-enoyl-[acp] <=> Hexadecanoyl-[acp]. Hexadecanoyl-[acp] + NAD+ <=> trans-Hexadec-2-enoyl-[acp] + NADH + H+ (R04969, EC 1.3.1.9). Catalysed by enoyl-[acyl-carrier protein] reductase I: fabI; enoyl-[acyl-carrier protein] reductase II: ECHHL_0859. Alternatively: Hexadecanoyl-[acp] + NADP+ <=> trans-Hexadec-2-enoyl-[acp] + NADPH + H+ (R04970, EC 1.3.1.10). Catalysed by enoyl-[acyl-carrier protein] reductase I: fabI.

Lysine biosynthesis, succinyl-DAP pathway, aspartate => lysine (module M00016, complete in this genome)
1. L-Aspartate <=> 4-Phospho-L-aspartate. ATP + L-Aspartate <=> ADP + 4-Phospho-L-aspartate (R00480, EC 2.7.2.4). Catalysed by aspartate kinase: ECHHL_0161.
2. 4-Phospho-L-aspartate <=> L-Aspartate 4-semialdehyde. L-Aspartate 4-semialdehyde + Orthophosphate + NADP+ <=> 4-Phospho-L-aspartate + NADPH + H+ (R02291, EC 1.2.1.11). Catalysed by aspartate-semialdehyde dehydrogenase: asd (ECHHL_0016).
3. L-Aspartate 4-semialdehyde <=> (2S,4S)-4-Hydroxy-2,3,4,5-tetrahydrodipicolinate. L-Aspartate 4-semialdehyde + Pyruvate <=> (2S,4S)-4-Hydroxy-2,3,4,5-tetrahydrodipicolinate + H2O (R10147, EC 4.3.3.7). Catalysed by 4-hydroxy-tetrahydrodipicolinate synthase: dapA (ECHHL_0734).
4. (2S,4S)-4-Hydroxy-2,3,4,5-tetrahydrodipicolinate <=> 2,3,4,5-Tetrahydrodipicolinate. 2,3,4,5-Tetrahydrodipicolinate + NAD+ + H2O <=> (2S,4S)-4-Hydroxy-2,3,4,5-tetrahydrodipicolinate + NADH + H+ (R04198, EC 1.17.1.8). Catalysed by 4-hydroxy-tetrahydrodipicolinate reductase: dapB (ECHHL_0379). Alternatively: 2,3,4,5-Tetrahydrodipicolinate + NADP+ + H2O <=> (2S,4S)-4-Hydroxy-2,3,4,5-tetrahydrodipicolinate + NADPH + H+ (R04199, EC 1.17.1.8). Catalysed by 4-hydroxy-tetrahydrodipicolinate reductase: dapB.
5. 2,3,4,5-Tetrahydrodipicolinate <=> N-Succinyl-2-L-amino-6-oxoheptanedioate. Succinyl-CoA + 2,3,4,5-Tetrahydrodipicolinate + H2O <=> CoA + N-Succinyl-2-L-amino-6-oxoheptanedioate (R04365, EC 2.3.1.117). Catalysed by 2,3,4,5-tetrahydropyridine-2,6-dicarboxylate N-succinyltransferase: dapD (ECHHL_1000).
6. N-Succinyl-2-L-amino-6-oxoheptanedioate <=> N-Succinyl-LL-2,6-diaminoheptanedioate. N-Succinyl-LL-2,6-diaminoheptanedioate + 2-Oxoglutarate <=> N-Succinyl-2-L-amino-6-oxoheptanedioate + L-Glutamate (R04475, EC 2.6.1.17). Catalysed by acetylornithine/N-succinyldiaminopimelate aminotransferase: argD (ECHHL_0784).
7. N-Succinyl-LL-2,6-diaminoheptanedioate <=> LL-2,6-Diaminoheptanedioate. N-Succinyl-LL-2,6-diaminoheptanedioate + H2O <=> Succinate + LL-2,6-Diaminoheptanedioate (R02734, EC 3.5.1.18). Catalysed by succinyl-diaminopimelate desuccinylase: dapE (ECHHL_0928).
8. LL-2,6-Diaminoheptanedioate <=> meso-2,6-Diaminoheptanedioate (R02735, EC 5.1.1.7). Catalysed by diaminopimelate epimerase: dapF (ECHHL_1007).
9. meso-2,6-Diaminoheptanedioate <=> L-Lysine. meso-2,6-Diaminoheptanedioate <=> L-Lysine + CO2 (R00451, EC 4.1.1.20). Catalysed by diaminopimelate decarboxylase: lysA (ECHHL_0420).

Deoxyribonucleotide biosynthesis, ADP/GDP/CDP/UDP => dATP/dGTP/dCTP/dUTP (module M00053, complete in this genome)
1. ADP <=> dADP. dADP + Thioredoxin disulfide + H2O <=> Thioredoxin + ADP (R02017, EC 1.17.4.1). Catalysed by ribonucleoside-diphosphate reductase alpha chain: ECHHL_0394; ribonucleoside-diphosphate reductase beta chain: ECHHL_0678.
2. dADP <=> dATP. ATP + dADP <=> ADP + dATP (R01137, EC 2.7.4.6). Catalysed by nucleoside-diphosphate kinase: ECHHL_0066.
3. New starting compound: GDP <=> dGDP. dGDP + Thioredoxin disulfide + H2O <=> GDP + Thioredoxin (R02019, EC 1.17.4.1). Catalysed by ribonucleoside-diphosphate reductase alpha chain: ECHHL_0394; ribonucleoside-diphosphate reductase beta chain: ECHHL_0678.
4. dGDP <=> dGTP. ATP + dGDP <=> ADP + dGTP (R01857, EC 2.7.4.6). Catalysed by nucleoside-diphosphate kinase: ECHHL_0066.
5. New starting compound: CDP <=> dCDP. dCDP + Thioredoxin disulfide + H2O <=> Thioredoxin + CDP (R02024, EC 1.17.4.1). Catalysed by ribonucleoside-diphosphate reductase alpha chain: ECHHL_0394; ribonucleoside-diphosphate reductase beta chain: ECHHL_0678.
6. dCDP <=> dCTP. ATP + dCDP <=> ADP + dCTP (R02326, EC 2.7.4.6). Catalysed by nucleoside-diphosphate kinase: ECHHL_0066.
7. New starting compound: UDP <=> dUDP. dUDP + Thioredoxin disulfide + H2O <=> Thioredoxin + UDP (R02018, EC 1.17.4.1). Catalysed by ribonucleoside-diphosphate reductase alpha chain: ECHHL_0394; ribonucleoside-diphosphate reductase beta chain: ECHHL_0678.
8. dUDP <=> dUTP. ATP + dUDP <=> ADP + dUTP (R02331, EC 2.7.4.6). Catalysed by nucleoside-diphosphate kinase: ECHHL_0066.

Citrate cycle, first carbon oxidation, oxaloacetate => 2-oxoglutarate (module M00010, complete in this genome)
1. Oxaloacetate + Acetyl-CoA <=> Citrate. Citrate + CoA <=> Acetyl-CoA + H2O + Oxaloacetate (R00351, EC 2.3.3.1). Catalysed by citrate synthase: gltA (ECHHL_0951).
2. Citrate <=> Isocitrate. Citrate <=> cis-Aconitate + H2O (R01325, EC 4.2.1.3). Catalysed by aconitate hydratase A / 2-methylisocitrate dehydratase: ECHHL_0135. Then: Isocitrate <=> cis-Aconitate + H2O (R01900, EC 4.2.1.3). Catalysed by aconitate hydratase A / 2-methylisocitrate dehydratase: ECHHL_0135. Alternatively: Citrate <=> Isocitrate (R01324, EC 4.2.1.3). Catalysed by aconitate hydratase A / 2-methylisocitrate dehydratase: ECHHL_0135.
3. Isocitrate <=> 2-Oxoglutarate. Isocitrate + NADP+ <=> Oxalosuccinate + NADPH + H+ (R01899, EC 1.1.1.42). Catalysed by isocitrate dehydrogenase: icd (ECHHL_0069). Then: Oxalosuccinate <=> 2-Oxoglutarate + CO2 (R00268, EC 1.1.1.42). Catalysed by isocitrate dehydrogenase: icd. Alternatively: Isocitrate + NADP+ <=> 2-Oxoglutarate + CO2 + NADPH + H+ (R00267, EC 1.1.1.42). Catalysed by isocitrate dehydrogenase: icd.

Pyrimidine deoxyribonucleotide biosynthesis, UDP => dTTP (module M00938, complete in this genome)
1. UDP <=> dUDP. Reaction R02018 (ECHHL_0394, ECHHL_0678), as in step 7 of module M00053.
2. dUDP <=> dUTP. Reaction R02331 (ECHHL_0066), as in step 8 of module M00053.
3. dUTP <=> dUMP. dUTP + H2O <=> dUMP + Diphosphate (R02100, EC 3.6.1.23). Catalysed by dUTP diphosphatase: dut (ECHHL_0436).
4. dUMP <=> dTMP. 5,10-Methylenetetrahydrofolate + dUMP + NADPH + H+ <=> Tetrahydrofolate + dTMP + NADP+ (R06613, EC 2.1.1.148). Catalysed by thymidylate synthase (FAD): thyX (ECHHL_0266).
5. dTMP <=> dTDP. ATP + dTMP <=> ADP + dTDP (R02094, EC 2.7.4.9). Catalysed by dTMP kinase: tmk (ECHHL_0193).
6. dTDP <=> dTTP. ATP + dTDP <=> ADP + dTTP (R02093, EC 2.7.4.6). Catalysed by nucleoside-diphosphate kinase: ECHHL_0066.

Ornithine biosynthesis, glutamate => ornithine (module M00028, complete in this genome)
1. L-Glutamate <=> N-Acetyl-L-glutamate. Acetyl-CoA + L-Glutamate <=> CoA + N-Acetyl-L-glutamate (R00259, EC 2.3.1.1). Catalysed by glutamate N-acetyltransferase / amino-acid N-acetyltransferase: argJ (ECHHL_0598).
2. N-Acetyl-L-glutamate <=> N-Acetyl-L-glutamate 5-phosphate. ATP + N-Acetyl-L-glutamate <=> ADP + N-Acetyl-L-glutamate 5-phosphate (R02649, EC 2.7.2.8). Catalysed by acetylglutamate kinase: argB (ECHHL_0520).
3. N-Acetyl-L-glutamate 5-phosphate <=> N-Acetyl-L-glutamate 5-semialdehyde. N-Acetyl-L-glutamate 5-semialdehyde + Orthophosphate + NADP+ <=> N-Acetyl-L-glutamate 5-phosphate + NADPH + H+ (R03443, EC 1.2.1.38). Catalysed by N-acetyl-gamma-glutamyl-phosphate reductase: argC (ECHHL_0145).
4. N-Acetyl-L-glutamate 5-semialdehyde <=> N-Acetylornithine. N-Acetylornithine + 2-Oxoglutarate <=> N-Acetyl-L-glutamate 5-semialdehyde + L-Glutamate (R02283, EC 2.6.1.11). Catalysed by acetylornithine/N-succinyldiaminopimelate aminotransferase: argD.
5. N-Acetylornithine <=> L-Ornithine. N-Acetylornithine + L-Glutamate <=> L-Ornithine + N-Acetyl-L-glutamate (R02282, EC 2.3.1.35). Catalysed by glutamate N-acetyltransferase / amino-acid N-acetyltransferase: argJ.

Guanine ribonucleotide biosynthesis, IMP => GDP,GTP (module M00050, complete in this genome)
1. IMP <=> Xanthosine 5'-phosphate. IMP + NAD+ + H2O <=> Xanthosine 5'-phosphate + NADH + H+ (R01130, EC 1.1.1.205). Catalysed by IMP dehydrogenase: guaB (ECHHL_0189).
2. Xanthosine 5'-phosphate <=> GMP. ATP + Xanthosine 5'-phosphate + Ammonia <=> AMP + Diphosphate + GMP (R01230, EC 6.3.5.2). Catalysed by GMP synthase (glutamine-hydrolysing): guaA (ECHHL_0952). Alternatively: ATP + Xanthosine 5'-phosphate + L-Glutamine + H2O <=> AMP + Diphosphate + GMP + L-Glutamate (R01231, EC 6.3.5.2). Catalysed by GMP synthase (glutamine-hydrolysing): guaA.
3. GMP <=> GDP. ATP + GMP <=> ADP + GDP (R00332, EC 2.7.4.8). Catalysed by guanylate kinase: gmk (ECHHL_0271).
4. GDP <=> GTP. ATP + GDP <=> ADP + GTP (R00330, EC 2.7.4.6). Catalysed by nucleoside-diphosphate kinase: ECHHL_0066.

Pyrimidine ribonucleotide biosynthesis, UMP => UDP/UTP,CDP/CTP (module M00052, complete in this genome)
1. UMP <=> UDP. ATP + UMP <=> ADP + UDP (R00158, EC 2.7.4.22). Catalysed by uridylate kinase: pyrH (ECHHL_0222).
2. UDP <=> UTP. ATP + UDP <=> ADP + UTP (R00156, EC 2.7.4.6). Catalysed by nucleoside-diphosphate kinase: ECHHL_0066.
3. UTP <=> CTP. ATP + UTP + Ammonia <=> ADP + Orthophosphate + CTP (R00571, EC 6.3.4.2). Catalysed by CTP synthase: pyrG (ECHHL_0902). Alternatively: ATP + UTP + L-Glutamine + H2O <=> ADP + Orthophosphate + CTP + L-Glutamate (R00573, EC 6.3.4.2). Catalysed by CTP synthase: pyrG.
4. CTP <=> CDP. ATP + CDP <=> ADP + CTP (R00570, EC 2.7.4.6). Catalysed by nucleoside-diphosphate kinase: ECHHL_0066.

Pentose phosphate pathway, non-oxidative phase, fructose-6P => ribose-5P (module M00007, complete in this genome)
1. D-Fructose 6-phosphate + D-Glyceraldehyde 3-phosphate <=> D-Erythrose 4-phosphate + D-Xylulose 5-phosphate (R01067, EC 2.2.1.1). Catalysed by transketolase: tkt (ECHHL_0399).
2. D-Erythrose 4-phosphate + D-Fructose 6-phosphate <=> Sedoheptulose 7-phosphate + D-Glyceraldehyde 3-phosphate. Sedoheptulose 7-phosphate + D-Glyceraldehyde 3-phosphate <=> D-Erythrose 4-phosphate + D-Fructose 6-phosphate (R08575, EC 2.2.1.2). Catalysed by transaldolase: ECHHL_0506.
3. Sedoheptulose 7-phosphate + D-Glyceraldehyde 3-phosphate <=> D-Ribose 5-phosphate + D-Xylulose 5-phosphate (R01641, EC 2.2.1.1). Catalysed by transketolase: tkt.
4. D-Xylulose 5-phosphate <=> D-Ribulose 5-phosphate. D-Ribulose 5-phosphate <=> D-Xylulose 5-phosphate (R01529, EC 5.1.3.1). Catalysed by ribulose-phosphate 3-epimerase: rpe (ECHHL_0980).
5. D-Ribulose 5-phosphate <=> D-Ribose 5-phosphate. D-Ribose 5-phosphate <=> D-Ribulose 5-phosphate (R01056, EC 5.3.1.6). Catalysed by ribose 5-phosphate isomerase B: rpiB (ECHHL_0562).

Biotin biosynthesis, pimeloyl-ACP/CoA => biotin (module M00123, complete in this genome)
1. Pimeloyl-[acyl-carrier protein] <=> 8-Amino-7-oxononanoate. Pimeloyl-[acyl-carrier protein] + L-Alanine <=> 8-Amino-7-oxononanoate + Acyl-carrier protein + CO2 (R10124, EC 2.3.1.47). Catalysed by 8-amino-7-oxononanoate synthase: ECHHL_0835.
2. New starting compound: Pimeloyl-CoA <=> 8-Amino-7-oxononanoate. Pimeloyl-CoA + L-Alanine <=> 8-Amino-7-oxononanoate + CoA + CO2 (R03210, EC 2.3.1.47). Catalysed by 8-amino-7-oxononanoate synthase: ECHHL_0835.
3. 8-Amino-7-oxononanoate <=> 7,8-Diaminononanoate. S-Adenosyl-L-methionine + 8-Amino-7-oxononanoate <=> S-Adenosyl-4-methylthio-2-oxobutanoate + 7,8-Diaminononanoate (R03231, EC 2.6.1.62). Catalysed by adenosylmethionine---8-amino-7-oxononanoate aminotransferase: bioA (ECHHL_0590).
4. 7,8-Diaminononanoate <=> Dethiobiotin. ATP + 7,8-Diaminononanoate + CO2 <=> ADP + Orthophosphate + Dethiobiotin (R03182, EC 6.3.3.3). Catalysed by dethiobiotin synthetase: bioD (ECHHL_0071).
5. Dethiobiotin <=> Biotin. Dethiobiotin + Sulfur donor + 2 S-Adenosyl-L-methionine + 2 e- + 2 H+ <=> Biotin + 2 L-Methionine + 2 5'-Deoxyadenosine (R01078, EC 2.8.1.6). Catalysed by biotin synthase: bioB (ECHHL_0300).

Adenine ribonucleotide biosynthesis, IMP => ADP,ATP (module M00049, complete in this genome)
1. IMP <=> N6-(1,2-Dicarboxyethyl)-AMP. GTP + IMP + L-Aspartate <=> GDP + Orthophosphate + N6-(1,2-Dicarboxyethyl)-AMP (R01135, EC 6.3.4.4). Catalysed by adenylosuccinate synthase: purA (ECHHL_0396).
2. N6-(1,2-Dicarboxyethyl)-AMP <=> AMP. N6-(1,2-Dicarboxyethyl)-AMP <=> Fumarate + AMP (R01083, EC 4.3.2.2). Catalysed by adenylosuccinate lyase: purB (ECHHL_0755).
3. AMP <=> ADP. ATP + AMP <=> 2 ADP (R00127, EC 2.7.4.3). Catalysed by adenylate kinase: ECHHL_0368.
4. ADP <=> ATP. ATP + NDP <=> ADP + Nucleoside triphosphate (R00331, EC 2.7.4.6). Catalysed by nucleoside-diphosphate kinase: ECHHL_0066.

Lipoic acid biosynthesis, plants and bacteria, octanoyl-ACP => dihydrolipoyl-E2/H (module M00881, complete in this genome)
1. Octanoyl-[acp] <=> [Lipoyl-carrier protein E2]-N6-octanoyl-L-lysine. Octanoyl-[acp] + Lipoyl-carrier protein E2 <=> [Lipoyl-carrier protein E2]-N6-octanoyl-L-lysine + Acyl-carrier protein (R12427, EC 2.3.1.181). Catalysed by lipoyl(octanoyl) transferase: lipB (ECHHL_0315).
2. [Lipoyl-carrier protein E2]-N6-octanoyl-L-lysine <=> Enzyme N6-(dihydrolipoyl)lysine. [Lipoyl-carrier protein E2]-N6-octanoyl-L-lysine + [Fe-S] cluster scaffold protein carrying a [4Fe-4S]2+ cluster + 2 S-Adenosyl-L-methionine + 2 Reduced [2Fe-2S] ferredoxin + 8 H+ <=> Enzyme N6-(dihydrolipoyl)lysine + [Fe-S] cluster scaffold protein + 2 Hydrogen sulfide + 4 Fe2+ + 2 L-Methionine + 2 5'-Deoxyadenosine + 2 Oxidized [2Fe-2S] ferredoxin (R12423, EC 2.8.1.8). Catalysed by lipoyl synthase: lipA (ECHHL_0425).
3. From the substrate of step 1: Octanoyl-[acp] <=> [Glycine cleavage system H]-N6-octanoyl-L-lysine. Octanoyl-[acp] + Glycine cleavage system H <=> [Glycine cleavage system H]-N6-octanoyl-L-lysine + Acyl-carrier protein (R12428, EC 2.3.1.181). Catalysed by lipoyl(octanoyl) transferase: lipB.
4. [Glycine cleavage system H]-N6-octanoyl-L-lysine <=> Dihydrolipoylprotein. [Glycine cleavage system H]-N6-octanoyl-L-lysine + [Fe-S] cluster scaffold protein carrying a [4Fe-4S]2+ cluster + 2 S-Adenosyl-L-methionine + 2 Reduced [2Fe-2S] ferredoxin + 8 H+ <=> Dihydrolipoylprotein + [Fe-S] cluster scaffold protein + 2 Hydrogen sulfide + 4 Fe2+ + 2 L-Methionine + 2 5'-Deoxyadenosine + 2 Oxidized [2Fe-2S] ferredoxin (R12424, EC 2.8.1.8). Catalysed by lipoyl synthase: lipA.

Phosphatidylethanolamine (PE) biosynthesis, PA => PS => PE (module M00093, complete in this genome)
1. Phosphatidate <=> CDP-diacylglycerol. CTP + Phosphatidate <=> Diphosphate + CDP-diacylglycerol (R01799, EC 2.7.7.41). Catalysed by phosphatidate cytidylyltransferase: ECHHL_0224.
2. CDP-diacylglycerol <=> Phosphatidylserine. CDP-diacylglycerol + L-Serine <=> CMP + Phosphatidylserine (R01800, EC 2.7.8.8). Catalysed by CDP-diacylglycerol---serine O-phosphatidyltransferase: pssA (ECHHL_0690).
3. Phosphatidylserine <=> Phosphatidylethanolamine. Phosphatidylserine <=> Phosphatidylethanolamine + CO2 (R02055, EC 4.1.1.65). Catalysed by phosphatidylserine decarboxylase: ECHHL_0689.

Arginine biosynthesis, ornithine => arginine (module M00844, complete in this genome)
1. Carbamoyl phosphate + L-Ornithine <=> L-Citrulline. Carbamoyl phosphate + L-Ornithine <=> Orthophosphate + L-Citrulline (R01398, EC 2.1.3.3). Catalysed by ornithine carbamoyltransferase: argF (ECHHL_0983).
2. L-Citrulline + L-Aspartate <=> N-(L-Arginino)succinate. ATP + L-Citrulline + L-Aspartate <=> AMP + Diphosphate + N-(L-Arginino)succinate (R01954, EC 6.3.4.5). Catalysed by argininosuccinate synthase: argG (ECHHL_0601).
3. N-(L-Arginino)succinate <=> L-Arginine + Fumarate. N-(L-Arginino)succinate <=> Fumarate + L-Arginine (R01086, EC 4.3.2.1). Catalysed by argininosuccinate lyase: argH (ECHHL_0825).

Glutathione biosynthesis, glutamate => glutathione (module M00118, complete in this genome)
1. L-Glutamate <=> gamma-L-Glutamyl-L-cysteine. ATP + L-Glutamate + L-Cysteine <=> ADP + Orthophosphate + gamma-L-Glutamyl-L-cysteine (R00894, EC 6.3.2.2). Catalysed by glutamate---cysteine ligase: gshA (ECHHL_0950).
2. gamma-L-Glutamyl-L-cysteine <=> Glutathione. ATP + gamma-L-Glutamyl-L-cysteine + Glycine <=> ADP + Orthophosphate + Glutathione (R00497, EC 6.3.2.3). Catalysed by glutathione synthase: gshB (ECHHL_0286).

CAM (Crassulacean acid metabolism), light (module M00169, complete in this genome)
1. (S)-Malate <=> Pyruvate + CO2. (S)-Malate + NADP+ <=> Pyruvate + CO2 + NADPH + H+ (R00216, EC 1.1.1.40). Catalysed by malate dehydrogenase (oxaloacetate-decarboxylating)(NADP+): tme (ECHHL_0898).
2. Pyruvate <=> Phosphoenolpyruvate. ATP + Pyruvate + Orthophosphate <=> AMP + Phosphoenolpyruvate + Diphosphate (R00206, EC 2.7.9.1). Catalysed by pyruvate, orthophosphate dikinase: ppdK (ECHHL_0280).

Proline degradation, proline => glutamate (module M00970, complete in this genome)
1. L-Proline <=> (S)-1-Pyrroline-5-carboxylate. L-Proline + Quinone <=> (S)-1-Pyrroline-5-carboxylate + Hydroquinone (R01253, EC 1.5.5.2). Catalysed by RHH-type transcriptional regulator, proline utilization regulon repressor / proline dehydrogenase / delta 1-pyrroline-5-carboxylate dehydrogenase: ECHHL_0591.
2. (S)-1-Pyrroline-5-carboxylate <=> L-Glutamate 5-semialdehyde. L-Glutamate 5-semialdehyde <=> (S)-1-Pyrroline-5-carboxylate + H2O (R03314). Non-enzymatic.
3. L-Glutamate 5-semialdehyde <=> L-Glutamate. L-Glutamate 5-semialdehyde + NADP+ + H2O <=> L-Glutamate + NADPH + H+ (R13148, EC 1.2.1.88). Catalysed by RHH-type transcriptional regulator, proline utilization regulon repressor / proline dehydrogenase / delta 1-pyrroline-5-carboxylate dehydrogenase: ECHHL_0591.

Citrate cycle (TCA cycle, Krebs cycle) (module M00009, partly present)
1. Acetyl-CoA + Oxaloacetate <=> Citrate. Reaction R00351 (gltA), as in step 1 of module M00010.
2. Citrate <=> Isocitrate. Reaction R01325 (ECHHL_0135), as in step 2 of module M00010. Then: Reaction R01900 (ECHHL_0135), as in step 2 of module M00010. Alternatively: Reaction R01324 (ECHHL_0135), as in step 2 of module M00010.
3. Isocitrate <=> 2-Oxoglutarate. Reaction R01899 (icd), as in step 3 of module M00010. Then: Reaction R00268 (icd), as in step 3 of module M00010. Alternatively: Reaction R00267 (icd), as in step 3 of module M00010.
4. 2-Oxoglutarate + Enzyme N6-(lipoyl)lysine => [Dihydrolipoyllysine-residue succinyltransferase] S-succinyldihydrolipoyllysine. 2-Oxoglutarate + Thiamin diphosphate <=> 3-Carboxy-1-hydroxypropyl-ThPP + CO2 (R00621, EC 1.2.4.2). Catalysed by 2-oxoglutarate dehydrogenase E1 component: sucA (ECHHL_0736). Then: 3-Carboxy-1-hydroxypropyl-ThPP + Enzyme N6-(lipoyl)lysine <=> [Dihydrolipoyllysine-residue succinyltransferase] S-succinyldihydrolipoyllysine + Thiamin diphosphate (R03316, EC 1.2.4.2). Catalysed by 2-oxoglutarate dehydrogenase E1 component: sucA. Alternatively: 2-Oxoglutarate + Enzyme N6-(lipoyl)lysine <=> [Dihydrolipoyllysine-residue succinyltransferase] S-succinyldihydrolipoyllysine + CO2 (R01700, EC 1.2.4.2). Catalysed by 2-oxoglutarate dehydrogenase E1 component: sucA.
5. [Dihydrolipoyllysine-residue succinyltransferase] S-succinyldihydrolipoyllysine => Succinyl-CoA + Enzyme N6-(dihydrolipoyl)lysine. Succinyl-CoA + Enzyme N6-(dihydrolipoyl)lysine <=> CoA + [Dihydrolipoyllysine-residue succinyltransferase] S-succinyldihydrolipoyllysine (R02570, EC 2.3.1.61). Catalysed by 2-oxoglutarate dehydrogenase E2 component (dihydrolipoamide succinyltransferase): sucB (ECHHL_0109).
6. Enzyme N6-(dihydrolipoyl)lysine <=> Enzyme N6-(lipoyl)lysine. Enzyme N6-(dihydrolipoyl)lysine + NAD+ <=> Enzyme N6-(lipoyl)lysine + NADH + H+ (R07618, EC 1.8.1.4). Catalysed by dihydrolipoyl dehydrogenase: ECHHL_0443, ECHHL_0875.
7. Succinyl-CoA <=> Succinate. ATP + Succinate + CoA <=> ADP + Orthophosphate + Succinyl-CoA (R00405, EC 6.2.1.5). Catalysed by succinyl-CoA synthetase alpha subunit: sucD (ECHHL_0864); succinyl-CoA synthetase beta subunit: sucC (ECHHL_0863).
8. Succinate <=> Fumarate. Quinone + Succinate <=> Hydroquinone + Fumarate (R02164, EC 1.3.5.1). Catalysed by succinate dehydrogenase flavoprotein subunit: sdhA (ECHHL_0263); succinate dehydrogenase iron-sulfur subunit: ECHHL_0264.
9. Fumarate <=> (S)-Malate. (S)-Malate <=> Fumarate + H2O (R01082, EC 4.2.1.2). Catalysed by fumarate hydratase, class II: fumC (ECHHL_0321).
10. (S)-Malate <=> Oxaloacetate. (S)-Malate + NAD+ <=> Oxaloacetate + NADH + H+ (R00342, EC 1.1.1.37). Catalysed by malate dehydrogenase: mdh (ECHHL_0565).

De novo purine biosynthesis, PRPP + glutamine => IMP (module M00048, partly present)
1. 5-Phospho-alpha-D-ribose 1-diphosphate + L-Glutamine <=> 5-Phosphoribosylamine. Reaction R01072. No gene is listed for this step.
2. 5-Phosphoribosylamine <=> 5'-Phosphoribosylglycinamide. ATP + 5-Phosphoribosylamine + Glycine <=> ADP + Orthophosphate + 5'-Phosphoribosylglycinamide (R04144, EC 6.3.4.13). Catalysed by phosphoribosylamine---glycine ligase: purD (ECHHL_0156).
3. 5'-Phosphoribosylglycinamide <=> 5'-Phosphoribosyl-N-formylglycinamide. 10-Formyltetrahydrofolate + 5'-Phosphoribosylglycinamide <=> Tetrahydrofolate + 5'-Phosphoribosyl-N-formylglycinamide (R04325, EC 2.1.2.2). Catalysed by phosphoribosylglycinamide formyltransferase 1: purN (ECHHL_0314).
4. 5'-Phosphoribosyl-N-formylglycinamide <=> 2-(Formamido)-N1-(5'-phosphoribosyl)acetamidine. ATP + 5'-Phosphoribosyl-N-formylglycinamide + L-Glutamine + H2O <=> ADP + Orthophosphate + 2-(Formamido)-N1-(5'-phosphoribosyl)acetamidine + L-Glutamate (R04463, EC 6.3.5.3). Catalysed by phosphoribosylformylglycinamidine synthase subunit PurQ / glutaminase: ECHHL_0306; phosphoribosylformylglycinamidine synthase subunit PurSL: ECHHL_0299.
5. 2-(Formamido)-N1-(5'-phosphoribosyl)acetamidine <=> Aminoimidazole ribotide. ATP + 2-(Formamido)-N1-(5'-phosphoribosyl)acetamidine <=> ADP + Orthophosphate + Aminoimidazole ribotide (R04208, EC 6.3.3.1). Catalysed by phosphoribosylformylglycinamidine cyclo-ligase: purM (ECHHL_0292).
6. Aminoimidazole ribotide <=> 5-Carboxyamino-1-(5-phospho-D-ribosyl)imidazole. ATP + Aminoimidazole ribotide + HCO3- <=> ADP + Orthophosphate + 5-Carboxyamino-1-(5-phospho-D-ribosyl)imidazole (R07404, EC 6.3.4.18). Catalysed by 5-(carboxyamino)imidazole ribonucleotide synthase: purK (ECHHL_0133).
7. 5-Carboxyamino-1-(5-phospho-D-ribosyl)imidazole <=> 1-(5-Phospho-D-ribosyl)-5-amino-4-imidazolecarboxylate (R07405, EC 5.4.99.18). Catalysed by 5-(carboxyamino)imidazole ribonucleotide mutase: purE (ECHHL_0913).
